6-hydroxymethyl-dihydropterin diphosphate biosynthesis III (Chlamydia) in Dyadobacter sp. SG02
Subsystem of Dyadobacter_sp_SG02 (AuReMe/HoloInteract), a genome-scale metabolic model of Dyadobacter sp. SG02. It holds 3 reactions and 3 genes.

1. bifunctional 3,4-dihydroxy-2-butanone-4-phosphate synthase/GTP cyclohydrolase II
   4 H2O + GTP -> 3 H+ + 2 phosphate + 2,5-diamino-6-(5-phospho-D-ribosylamino)pyrimidin-4(3H)-one + formate  (cytosol)
   Genes: BMW93_RS11900

2. dihydroneopterin aldolase
   D-erythro-7,8-dihydroneopterin -> glycolaldehyde + 6-(hydroxymethyl)-7,8-dihydropterin  (cytosol)
   Genes: BMW93_RS09070

3. 2-amino-4-hydroxy-6- hydroxymethyldihydropteridine diphosphokinase
   6-(hydroxymethyl)-7,8-dihydropterin + ATP -> H+ + (7,8-dihydropterin-6-yl)methyl diphosphate + AMP  (cytosol)
   Genes: BMW93_RS29310